AGORA2 Bacteroides dorei CL03T12C01: Pyruvate metabolism
Organism: Bacteroides dorei CL03T12C01
21 reactions and 32 genes.

1. aldehyde dehydrogenase (aminoacetaldehyde, nad[c]), EC 1.2.1.3
   Aminoacetaldehyde + Water + Nicotinamide adenine dinucleotide <-> Glycine + 2 proton + Nicotinamide adenine dinucleotide - reduced  (cytosol)
   Genes: WP_007840554.1

2. acetate kinase, EC 2.7.2.1
   Acetate + ATP <-> Acetyl phosphate + ADP  (cytosol)
   Genes: ABI39_RS02735 or GKD17_RS18765 [WP_007833042.1]

3. phosphotransacetylase, EC 2.3.1.8
   Acetyl-CoA + hydrogenphosphate <-> Acetyl phosphate + Coenzyme A  (cytosol)
   Genes: ABI39_RS02730 or pta [WP_007833044.1]

4. (R)-Acetoin racemase
   (R)-Acetoin <-> (S)-Acetoin  (cytosol)
   Genes: WP_007853642.1 or ABI39_RS00225

5. alcohol dehydrogenase (glycerol), EC 1.1.1.1
   D-Glyceraldehyde + proton + Nicotinamide adenine dinucleotide - reduced <-> Glycerol + Nicotinamide adenine dinucleotide  (cytosol)
   Genes: ABI39_RS03515 or GKD17_RS19940 [WP_007838886.1] or ABI39_RS07615 or WP_007845947.1

6. alcohol dehydrogenase (butanol), EC 1.1.1.-
   butanol + Nicotinamide adenine dinucleotide <-> Butanal + proton + Nicotinamide adenine dinucleotide - reduced  (cytosol)
   Genes: unknown gene and ABI39_RS15080

7. Lactaldehyde Dehydrogenase, EC 1.2.1.22
   Water + (S)-lactaldehyde + Nicotinamide adenine dinucleotide -> 2 proton + L-lactate + Nicotinamide adenine dinucleotide - reduced  (cytosol)
   Genes: ABI39_RS09015

8. S lactate acetaldehyde lyase formate forming
   L-lactate -> Acetaldehyde + Formate  (cytosol)
   Genes: ABI39_RS05430 or deoC [WP_007834308.1]

9. Lactaldehyde reductase (glycolaldehyde)
   glycolaldehyde + proton + Nicotinamide adenine dinucleotide - reduced <-> 1,2-Ethanediol + Nicotinamide adenine dinucleotide  (cytosol)
   Genes: ABI39_RS05200 or WP_007841766.1

10. Malic Enzyme (NADP), EC 1.1.1.40
   L-malate + Nicotinamide adenine dinucleotide phosphate -> Carbon dioxide + Nicotinamide adenine dinucleotide phosphate - reduced + Pyruvate  (cytosol)
   Genes: ABI39_RS01295

11. 2-Hydroxyethylenedicarboxylate carboxy-lyase (pyruvate-forming)
   Carbon dioxide + Pyruvate <-> enol-Oxaloacetate + proton  (cytosol)
   Genes: WP_007842370.1

12. 4-hydroxy-2-oxohexanoate pyruvate-lyase (propanal-forming)
   Propanal + Pyruvate <-> 4-Hydroxy-2-oxohexanoate  (cytosol)
   Genes: ABI39_RS13330

13. D-Lactate Dehydrogenase, EC 1.1.1.28
   D-lactate + Nicotinamide adenine dinucleotide <-> proton + Nicotinamide adenine dinucleotide - reduced + Pyruvate  (cytosol)
   Genes: ABI39_RS12465 or ABI39_RS12465

14. pyruvate formate lyase, EC 2.3.1.54
   Coenzyme A + Pyruvate -> Acetyl-CoA + Formate  (cytosol)
   Genes: (ABI39_RS04215 or ABI39_RS14450) or (ABI39_RS04220 or ABI39_RS14445)

15. Acetyl-CoA:carbon-dioxide ligase (ADP-forming), EC 6.4.1.2
   Acetyl-CoA + Carboxybiotin-carboxyl-carrier protein -> Holocarboxylase (biotin covalent bound to Lys residue of apoC) + Malonyl-CoA  (cytosol)
   Genes: (ABI39_RS07430 or ABI39_RS15600) and (ABI39_RS15600 or ABI39_RS07430)

16. Pyruvate-flavodoxin oxidoreductase (EC 1.2.7.-), EC 1.2.7.1
   Acetyl-CoA + Carbon dioxide + Reduced ferredoxin <-> Coenzyme A + Oxidized ferredoxin + proton + Pyruvate  (cytosol)
   Genes: ABI39_RS18745

17. phosphoenolpyruvate carboxylase, EC 4.1.1.31
   Carbon dioxide + Water + Phosphoenolpyruvate -> proton + Oxaloacetate + hydrogenphosphate  (cytosol)
   Genes: ABI39_RS20610

18. D-Lactate dehydrogenase irreversible, EC 1.1.2.4, 1.1.2.5
   2 Ferricytochrome c + D-lactate -> 2 Ferrocytochrome C + 2 proton + Pyruvate  (cytosol)
   Genes: ABI39_RS12465

19. Hydroxyacylglutathione Hydrolase, EC 3.1.2.6
   Water + (R)-S-lactoylglutathionate(1-) -> Reduced glutathione + proton + D-lactate  (cytosol)
   Genes: ABI39_RS16780

20. Lactoylglutathione Lyase, EC 4.4.1.5
   Reduced glutathione + methylglyoxal -> (R)-S-lactoylglutathionate(1-)  (cytosol)
   Genes: WP_005840337.1 or ABI39_RS14730

21. D-lactate dehydrogenase, EC 1.1.2.4
   D-lactate + Ubiquinone-8 -> Pyruvate + Ubiquinol-8  (cytosol)
   Genes: ABI39_RS12465